EMBL GEMs Aliivibrio salmonicida LFI1238: Nitrogen metabolism
Organism: Aliivibrio salmonicida LFI1238
10 reactions and 9 genes.
The model file names no subsystems; reactions are grouped by the subsystem or pathway that their identifiers have in BiGG, VMH, KEGG or MetaCyc, so a group may be only a fragment of its pathway.

- Allantoin + H2O -> Allantoate + H+ in the cytosol. Allantoinase (EC 3.5.2.5), no gene assigned.
- CO2 + 5,10-Methylenetetrahydrofolate + NADH + Ammonium -> Glycine + NAD+ + 5,6,7,8-Tetrahydrofolate in the cytosol. GLYCL 2 (EC 2.1.2.10), encoded by WP_012551827.1.
- H+ + NADH + 2 Nitric oxide -> H2O + Nitrous oxide + NAD+ in the cytosol. NADH:flavorubredoxin oxidoreductase (EC 1.7.1.14), encoded by WP_012550715.1 and WP_085941808.1.
- Menaquinol 8 [cytosol] + Nitrate [periplasm] -> Menaquinone 8 [cytosol] + H2O [periplasm] + Nitrite [periplasm]. Nitrate reductase (Menaquinol-8) (periplasm) (EC 1.7.99.4), no gene assigned.
- 3 Ubiquinol-8 [cytosol] + 2 H+ [periplasm] + Nitrite [periplasm] -> 3 Ubiquinone-8 [cytosol] + 2 H2O [periplasm] + Ammonium [periplasm]. Nitrite Reductase (Ubiquinole-8, periplasm), encoded by WP_012550554.1 and WP_012550555.1 and WP_012550556.1 and WP_012550557.1.
- 3 Menaquinol 8 [cytosol] + 2 H+ [periplasm] + Nitrite [periplasm] -> 3 Menaquinone 8 [cytosol] + 2 H2O [periplasm] + Ammonium [periplasm]. Nitrite Reductase (Menaquinole-8, periplasm), encoded by WP_012550554.1 and WP_012550555.1 and WP_012550556.1 and WP_012550557.1.
- NADH + 2 Nitric oxide + 2 O2 -> H+ + NAD+ + 2 Nitrate in the cytosol. Nitric oxide dioxygenase (EC 1.14.12.17), encoded by WP_012551206.1.
- NADPH + 2 Nitric oxide + 2 O2 -> H+ + NADP+ + 2 Nitrate in the cytosol. Nitric oxide dioxygenase (EC 1.14.12.17), encoded by WP_012551206.1.
- H2O + O2 + Tyramine -> 4-Hydroxyphenylacetaldehyde + Hydrogen peroxide + Ammonium in the periplasm. Tyramine:oxygen oxidoreductase(deaminating)(flavin-containing) (periplasm) (EC 1.4.99.4), no gene assigned.
- 2 H+ + H2O + (-)-Ureidoglycolate -> CO2 + Glyoxylate + 2 Ammonium in the cytosol. Ureidoglycolate hydrolase (EC 3.5.3.19), encoded by WP_012549264.1.

Genes: WP_012551827.1, WP_012550715.1, WP_085941808.1, WP_012551206.1, WP_012550554.1, WP_012550555.1, WP_012550556.1, WP_012550557.1, WP_012549264.1